Acinetobacter baumannii AYE_GCF_000069245.1.seed (wupeng1998/PEAR): Thiamine metabolism
Organism: Acinetobacter baumannii AYE
10 reactions and 8 genes.
The model file names no subsystems; reactions are grouped by the subsystem or pathway that their identifiers have in BiGG, VMH, KEGG or MetaCyc, so a group may be only a fragment of its pathway.

reaction | equation | compartment | EC | gene rule | PMID
rxn01537_c0: Thiamin hydrolase | H2O + Thiamin -> H+ + Toxopyrimidine + 4-Methyl-5--2-hydroxyethyl-thiazole | cytosol | 3.5.99.2 | tenA | -
rxn02484_c0: ATP:4-amino-5-hydroxymethyl-2-methylpyrimidine 5-phosphotransferase | ATP + Toxopyrimidine -> ADP + H+ + 4-Amino-5-phosphomethyl-2-methylpyrimidine | cytosol | 2.7.1.49 | WP_001247938.1 | -
rxn03108_c0: ATP:4-amino-2-methyl-5-phosphomethylpyrimidine phosphotransferase | ATP + H+ + 4-Amino-5-phosphomethyl-2-methylpyrimidine -> ADP + 4-Amino-2-methyl-5-diphosphomethylpyrimidine | cytosol | 2.7.4.7 | WP_001247938.1 | -
rxn02305_c0: 2-methyl-4-amino-5-hydroxymethylpyrimidine-diphosphate:4-methyl-5-(2-phosphoethyl)-thiazole 2-methyl-4-aminopyridine-5-methenyltransferase | 4-Methyl-5--2-phosphoethyl-thiazole + 4-Amino-2-methyl-5-diphosphomethylpyrimidine -> PPi + Thiamine phosphate | cytosol | 2.5.1.3 | WP_001214806.1 | -
rxn00438_c0: ATP:thiamin-phosphate phosphotransferase | ATP + H+ + Thiamine phosphate -> ADP + TPP | cytosol | 2.7.4.16 | WP_000807403.1 | -
rxn23042_c0: thiamine-phosphate diphosphorylase | 2 H+ + 4-Amino-2-methyl-5-diphosphomethylpyrimidine + 2-(2-Carboxy-4-methylthiazol-5-yl)ethyl phosphate -> CO2 + PPi + Thiamine phosphate | cytosol | 2.5.1.3 | WP_001214806.1 | -
rxn20643_c0: thiC (gene name) | S-Adenosyl-L-methionine + AIR <-> Formate + L-Methionine + H+ + CO + 4-Amino-5-phosphomethyl-2-methylpyrimidine + 5'-Deoxyadenosine | cytosol | 4.1.99.17 | thiC | -
rxn03075_c0: ATP:4-methyl-5-(2-hydroxyethyl)-thiazole 2-phosphotransferase | ATP + 4-Methyl-5--2-hydroxyethyl-thiazole -> ADP + H+ + 4-Methyl-5--2-phosphoethyl-thiazole | cytosol | 2.7.1.50 | WP_001089458.1 | -
rxn03909_c0: 1-Deoxy-D-xylulose-5-phosphate pyruvate-lyase (carboxylating) | Pyruvate + H+ + Glyceraldehyde3-phosphate -> CO2 + 1-deoxy-D-xylulose5-phosphate | cytosol | 2.2.1.7 | WP_000967374.1 | -
rxn23045_c0: glycine oxidase | O2 + Glycine -> H2O2 + Iminoglycine | cytosol | 1.4.3.19 | WP_000546696.1 | -

Genes: WP_001214806.1, WP_001247938.1, tenA, WP_000967374.1, WP_001089458.1, WP_000807403.1, WP_000546696.1, thiC